Biosynthesis of amino acids - Croceibacterium atlanticum
KEGG pathway aay01230
Organism: Croceibacterium atlanticum (Prokaryotes > Bacteria > Alphaproteobacteria > Croceibacterium)
The steps and any description are KEGG's general ones. This genome's genes are matched to them by orthology.
Class: Pathway map

This map presents a modular architecture of the biosynthesis pathways of twenty amino acids, which may be viewed as consisting of the core part and its extensions. The core part is the KEGG module for conversion of three-carbon compounds from glyceraldehyde-3P to pyruvate, together with the pathways around serine and glycine. This KEGG module is the most conserved one in the KEGG MODULE database and is found in almost all the completely sequenced genomes. The extensions are the pathways containing the reaction modules RM001, RM033, RM032, and RM002 for biosynthesis of branched-chain amino acids (left) and basic amino acids (bottom), and the pathways for biosynthesis of histidine and aromatic amino acids (top right). It is interesting to note that the so-called essential amino acids that cannot be synthesized in human and other organisms generally appear in these extensions. Furthermore, the bottom extension of basic amino acids appears to be most divergent containing multiple pathways for lysine biosynthesis and multiple gene sets for arginine biosynthesis.

Valine/isoleucine biosynthesis, pyruvate => valine / 2-oxobutanoate => isoleucine (module M00019, complete in this genome)
(1) Pyruvate => (S)-2-Acetolactate. (S)-2-Acetolactate + CO2 <=> 2 Pyruvate (R00226, EC 2.2.1.6). Catalysed by acetolactate synthase I/II/III large subunit: ilvB_1 (WYH_00396), ilvI (WYH_00456), alsS (WYH_02505), ilvB_2 (WYH_02642); acetolactate synthase I/III small subunit: ilvH (WYH_00395).
(2) (S)-2-Acetolactate <=> 3-Hydroxy-3-methyl-2-oxobutanoic acid (R05071, EC 1.1.1.86). Catalysed by ketol-acid reductoisomerase: ilvC (WYH_00394).
(3) 3-Hydroxy-3-methyl-2-oxobutanoic acid => (R)-2,3-Dihydroxy-3-methylbutanoate. (R)-2,3-Dihydroxy-3-methylbutanoate + NADP+ <=> 3-Hydroxy-3-methyl-2-oxobutanoic acid + NADPH + H+ (R04440, EC 1.1.1.86). Catalysed by ketol-acid reductoisomerase: ilvC.
* Alternative to steps 2-3: (S)-2-Acetolactate => (R)-2,3-Dihydroxy-3-methylbutanoate. (R)-2,3-Dihydroxy-3-methylbutanoate + NADP+ <=> (S)-2-Acetolactate + NADPH + H+ (R04439, EC 1.1.1.86). Catalysed by ketol-acid reductoisomerase: ilvC.
(4) (R)-2,3-Dihydroxy-3-methylbutanoate => 3-Methyl-2-oxobutanoic acid. (R)-2,3-Dihydroxy-3-methylbutanoate <=> 3-Methyl-2-oxobutanoic acid + H2O (R04441, EC 4.2.1.9). Catalysed by dihydroxy-acid dehydratase: ilvD_1 (WYH_00672), ilvD_2 (WYH_01563).
(5) 3-Methyl-2-oxobutanoic acid <=> L-Valine. L-Valine + 2-Oxoglutarate <=> 3-Methyl-2-oxobutanoic acid + L-Glutamate (R01214, EC 2.6.1.42). Catalysed by branched-chain amino acid aminotransferase: ilvE (WYH_01174).
(6) New starting compound: 2-Oxobutanoate => (S)-2-Aceto-2-hydroxybutanoate. Pyruvate + 2-Oxobutanoate <=> (S)-2-Aceto-2-hydroxybutanoate + CO2 (R08648, EC 2.2.1.6). Catalysed by acetolactate synthase I/II/III large subunit: ilvB_1, ilvI, alsS, ilvB_2; acetolactate synthase I/III small subunit: ilvH.
(7) (S)-2-Aceto-2-hydroxybutanoate <=> (R)-3-Hydroxy-3-methyl-2-oxopentanoate (R05069, EC 1.1.1.86). Catalysed by ketol-acid reductoisomerase: ilvC.
(8) (R)-3-Hydroxy-3-methyl-2-oxopentanoate => (R)-2,3-Dihydroxy-3-methylpentanoate. (R)-2,3-Dihydroxy-3-methylpentanoate + NADP+ <=> (R)-3-Hydroxy-3-methyl-2-oxopentanoate + NADPH + H+ (R05068, EC 1.1.1.86). Catalysed by ketol-acid reductoisomerase: ilvC.
(9) (R)-2,3-Dihydroxy-3-methylpentanoate => (S)-3-Methyl-2-oxopentanoic acid. (R)-2,3-Dihydroxy-3-methylpentanoate <=> (S)-3-Methyl-2-oxopentanoic acid + H2O (R05070, EC 4.2.1.9). Catalysed by dihydroxy-acid dehydratase: ilvD_1, ilvD_2.
(10) (S)-3-Methyl-2-oxopentanoic acid <=> L-Isoleucine. L-Isoleucine + 2-Oxoglutarate <=> (S)-3-Methyl-2-oxopentanoic acid + L-Glutamate (R02199, EC 2.6.1.42). Catalysed by branched-chain amino acid aminotransferase: ilvE.

Lysine biosynthesis, succinyl-DAP pathway, aspartate => lysine (module M00016, complete in this genome)
(1) L-Aspartate => 4-Phospho-L-aspartate. ATP + L-Aspartate <=> ADP + 4-Phospho-L-aspartate (R00480, EC 2.7.2.4). Catalysed by aspartate kinase: ask (WYH_01937).
(2) 4-Phospho-L-aspartate => L-Aspartate 4-semialdehyde. L-Aspartate 4-semialdehyde + Orthophosphate + NADP+ <=> 4-Phospho-L-aspartate + NADPH + H+ (R02291, EC 1.2.1.11). Catalysed by aspartate-semialdehyde dehydrogenase: asd2 (WYH_00226).
(3) L-Aspartate 4-semialdehyde => (2S,4S)-4-Hydroxy-2,3,4,5-tetrahydrodipicolinate. L-Aspartate 4-semialdehyde + Pyruvate <=> (2S,4S)-4-Hydroxy-2,3,4,5-tetrahydrodipicolinate + H2O (R10147, EC 4.3.3.7). Catalysed by 4-hydroxy-tetrahydrodipicolinate synthase: dapA (WYH_00153).
(4) (2S,4S)-4-Hydroxy-2,3,4,5-tetrahydrodipicolinate => 2,3,4,5-Tetrahydrodipicolinate. 2,3,4,5-Tetrahydrodipicolinate + NAD+ + H2O <=> (2S,4S)-4-Hydroxy-2,3,4,5-tetrahydrodipicolinate + NADH + H+ (R04198, EC 1.17.1.8). Catalysed by 4-hydroxy-tetrahydrodipicolinate reductase: dapB (WYH_01654). Alternatively: 2,3,4,5-Tetrahydrodipicolinate + NADP+ + H2O <=> (2S,4S)-4-Hydroxy-2,3,4,5-tetrahydrodipicolinate + NADPH + H+ (R04199, EC 1.17.1.8). Catalysed by 4-hydroxy-tetrahydrodipicolinate reductase: dapB.
(5) 2,3,4,5-Tetrahydrodipicolinate => N-Succinyl-2-L-amino-6-oxoheptanedioate. Succinyl-CoA + 2,3,4,5-Tetrahydrodipicolinate + H2O <=> CoA + N-Succinyl-2-L-amino-6-oxoheptanedioate (R04365, EC 2.3.1.117). Catalysed by 2,3,4,5-tetrahydropyridine-2,6-dicarboxylate N-succinyltransferase: dapD (WYH_03055).
(6) N-Succinyl-2-L-amino-6-oxoheptanedioate => N-Succinyl-LL-2,6-diaminoheptanedioate. N-Succinyl-LL-2,6-diaminoheptanedioate + 2-Oxoglutarate <=> N-Succinyl-2-L-amino-6-oxoheptanedioate + L-Glutamate (R04475, EC 2.6.1.17). Catalysed by acetylornithine/N-succinyldiaminopimelate aminotransferase: argD (WYH_02438).
(7) N-Succinyl-LL-2,6-diaminoheptanedioate => LL-2,6-Diaminoheptanedioate. N-Succinyl-LL-2,6-diaminoheptanedioate + H2O <=> Succinate + LL-2,6-Diaminoheptanedioate (R02734, EC 3.5.1.18). Catalysed by succinyl-diaminopimelate desuccinylase: dapE (WYH_01658).
(8) LL-2,6-Diaminoheptanedioate <=> meso-2,6-Diaminoheptanedioate (R02735, EC 5.1.1.7). Catalysed by diaminopimelate epimerase: dapF (WYH_00811).
(9) meso-2,6-Diaminoheptanedioate => L-Lysine. meso-2,6-Diaminoheptanedioate <=> L-Lysine + CO2 (R00451, EC 4.1.1.20). Catalysed by diaminopimelate decarboxylase: btrK (WYH_00663), lysA (WYH_01292).

Histidine biosynthesis, PRPP => histidine (module M00026, complete in this genome)
(1) 5-Phospho-alpha-D-ribose 1-diphosphate => 1-(5-Phospho-D-ribosyl)-ATP. 1-(5-Phospho-D-ribosyl)-ATP + Diphosphate <=> ATP + 5-Phospho-alpha-D-ribose 1-diphosphate (R01071, EC 2.4.2.17). Catalysed by ATP phosphoribosyltransferase: hisG (WYH_01024); ATP phosphoribosyltransferase regulatory subunit: hisZ (WYH_03253).
(2) 1-(5-Phospho-D-ribosyl)-ATP => Phosphoribosyl-AMP. 1-(5-Phospho-D-ribosyl)-ATP + H2O <=> Phosphoribosyl-AMP + Diphosphate (R04035, EC 3.6.1.31). Catalysed by phosphoribosyl-ATP pyrophosphohydrolase: hisE (WYH_03065).
(3) Phosphoribosyl-AMP => 5-(5-Phospho-D-ribosylaminoformimino)-1-(5-phosphoribosyl)-imidazole-4-carboxamide. Phosphoribosyl-AMP + H2O <=> 5-(5-Phospho-D-ribosylaminoformimino)-1-(5-phosphoribosyl)-imidazole-4-carboxamide (R04037, EC 3.5.4.19). Catalysed by phosphoribosyl-AMP cyclohydrolase: WYH_00493.
(4) 5-(5-Phospho-D-ribosylaminoformimino)-1-(5-phosphoribosyl)-imidazole-4-carboxamide <=> N-(5'-Phospho-D-1'-ribulosylformimino)-5-amino-1-(5''-phospho-D-ribosyl)-4-imidazolecarboxamide (R04640, EC 5.3.1.16). Catalysed by phosphoribosylformimino-5-aminoimidazole carboxamide ribotide isomerase: hisA (WYH_03062).
(5) N-(5'-Phospho-D-1'-ribulosylformimino)-5-amino-1-(5''-phospho-D-ribosyl)-4-imidazolecarboxamide => D-erythro-1-(Imidazol-4-yl)glycerol 3-phosphate. N-(5'-Phospho-D-1'-ribulosylformimino)-5-amino-1-(5''-phospho-D-ribosyl)-4-imidazolecarboxamide + L-Glutamine <=> D-erythro-1-(Imidazol-4-yl)glycerol 3-phosphate + 1-(5'-Phosphoribosyl)-5-amino-4-imidazolecarboxamide + L-Glutamate (R04558, EC 4.3.2.10). Catalysed by imidazole glycerol-phosphate synthase subunit HisF: hisF (WYH_03064); imidazole glycerol-phosphate synthase subunit HisH: hisH1 (WYH_03061).
(6) D-erythro-1-(Imidazol-4-yl)glycerol 3-phosphate => 3-(Imidazol-4-yl)-2-oxopropyl phosphate. D-erythro-1-(Imidazol-4-yl)glycerol 3-phosphate <=> 3-(Imidazol-4-yl)-2-oxopropyl phosphate + H2O (R03457, EC 4.2.1.19). Catalysed by imidazoleglycerol-phosphate dehydratase: hisB (WYH_03060).
(7) 3-(Imidazol-4-yl)-2-oxopropyl phosphate => L-Histidinol phosphate. L-Histidinol phosphate + 2-Oxoglutarate <=> 3-(Imidazol-4-yl)-2-oxopropyl phosphate + L-Glutamate (R03243, EC 2.6.1.9). Catalysed by histidinol-phosphate aminotransferase: hisC (WYH_01738), hisC2 (WYH_02769).
(8) L-Histidinol phosphate => L-Histidinol. L-Histidinol phosphate + H2O <=> L-Histidinol + Orthophosphate (R03013, EC 3.1.3.15). Catalysed by histidinol-phosphatase: hisN (WYH_02419).
(9) L-Histidinol => L-Histidinal. L-Histidinol + NAD+ <=> L-Histidinal + NADH + H+ (R03012, EC 1.1.1.23). Catalysed by histidinol dehydrogenase: hisD (WYH_01025).
(10) L-Histidinal => L-Histidine. L-Histidinal + H2O + NAD+ <=> L-Histidine + NADH + H+ (R01163, EC 1.1.1.23). Catalysed by histidinol dehydrogenase: hisD.

Shikimate pathway, phosphoenolpyruvate + erythrose-4P => chorismate (module M00022, complete in this genome)
(1) Phosphoenolpyruvate + D-Erythrose 4-phosphate => 2-Dehydro-3-deoxy-D-arabino-heptonate 7-phosphate. Phosphoenolpyruvate + D-Erythrose 4-phosphate + H2O <=> 2-Dehydro-3-deoxy-D-arabino-heptonate 7-phosphate + Orthophosphate (R01826, EC 2.5.1.54). Catalysed by 3-deoxy-7-phosphoheptulonate synthase: aroH (WYH_01212).
(2) 2-Dehydro-3-deoxy-D-arabino-heptonate 7-phosphate => 3-Dehydroquinate. 2-Dehydro-3-deoxy-D-arabino-heptonate 7-phosphate <=> 3-Dehydroquinate + Orthophosphate (R03083, EC 4.2.3.4). Catalysed by 3-dehydroquinate synthase: aroB (WYH_00726).
(3) 3-Dehydroquinate => 3-Dehydroshikimate. 3-Dehydroquinate <=> 3-Dehydroshikimate + H2O (R03084, EC 4.2.1.10). Catalysed by 3-dehydroquinate dehydratase II: aroQ (WYH_00883).
(4) 3-Dehydroshikimate => Shikimate. Shikimate + NADP+ <=> 3-Dehydroshikimate + NADPH + H+ (R02413, EC 1.1.1.25). Catalysed by shikimate dehydrogenase: aroE (WYH_02297).
(5) Shikimate => Shikimate 3-phosphate. ATP + Shikimate <=> ADP + Shikimate 3-phosphate (R02412, EC 2.7.1.71). Catalysed by shikimate kinase: aroK (WYH_00725).
(6) Shikimate 3-phosphate => 5-O-(1-Carboxyvinyl)-3-phosphoshikimate. Phosphoenolpyruvate + Shikimate 3-phosphate <=> Orthophosphate + 5-O-(1-Carboxyvinyl)-3-phosphoshikimate (R03460, EC 2.5.1.19). Catalysed by 3-phosphoshikimate 1-carboxyvinyltransferase: aroA (WYH_00212).
(7) 5-O-(1-Carboxyvinyl)-3-phosphoshikimate => Chorismate. 5-O-(1-Carboxyvinyl)-3-phosphoshikimate <=> Chorismate + Orthophosphate (R01714, EC 4.2.3.5). Catalysed by chorismate synthase: aroC (WYH_01631).

Glycolysis, core module involving three-carbon compounds (module M00002, complete in this genome)
(1) Glycerone phosphate <=> D-Glyceraldehyde 3-phosphate. D-Glyceraldehyde 3-phosphate <=> Glycerone phosphate (R01015, EC 5.3.1.1). Catalysed by triosephosphate isomerase (TIM): tpiA (WYH_00597).
(2) D-Glyceraldehyde 3-phosphate <=> 3-Phospho-D-glyceroyl phosphate. D-Glyceraldehyde 3-phosphate + Orthophosphate + NAD+ <=> 3-Phospho-D-glyceroyl phosphate + NADH + H+ (R01061, EC 1.2.1.12, 1.2.1.59). Catalysed by glyceraldehyde 3-phosphate dehydrogenase (phosphorylating): gap1 (WYH_00357); glyceraldehyde-3-phosphate dehydrogenase (NAD(P)+) (phosphorylating): WYH_02517. Alternatively: D-Glyceraldehyde 3-phosphate + Orthophosphate + NADP+ <=> 3-Phospho-D-glyceroyl phosphate + NADPH + H+ (R01063, EC 1.2.1.59). Catalysed by glyceraldehyde-3-phosphate dehydrogenase (NAD(P)+) (phosphorylating): WYH_02517.
(3) 3-Phospho-D-glyceroyl phosphate <=> 3-Phospho-D-glycerate. ATP + 3-Phospho-D-glycerate <=> ADP + 3-Phospho-D-glyceroyl phosphate (R01512, EC 2.7.2.3). Catalysed by phosphoglycerate kinase: pgk_1 (WYH_00359), pgk_2 (WYH_02551).
(4) 3-Phospho-D-glycerate <=> 2-Phospho-D-glycerate. 2-Phospho-D-glycerate <=> 3-Phospho-D-glycerate (R01518, EC 5.4.2.11). Catalysed by 2,3-bisphosphoglycerate-dependent phosphoglycerate mutase: gpmA (WYH_02380).
(5) 2-Phospho-D-glycerate <=> Phosphoenolpyruvate. 2-Phospho-D-glycerate <=> Phosphoenolpyruvate + H2O (R00658, EC 4.2.1.11). Catalysed by enolase 1/2/3: eno (WYH_00431).
(6) Phosphoenolpyruvate => Pyruvate. ATP + Pyruvate <=> ADP + Phosphoenolpyruvate (R00200, EC 2.7.1.40). Catalysed by pyruvate kinase: ttuE (WYH_01950).

Tryptophan biosynthesis, chorismate => tryptophan (module M00023, complete in this genome)
(1) Chorismate => Anthranilate. Chorismate + Ammonia <=> Anthranilate + Pyruvate + H2O (R00985, EC 4.1.3.27). Catalysed by anthranilate synthase component I: trpE (WYH_00599); anthranilate synthase component II: trpG (WYH_00600). Alternatively: Chorismate + L-Glutamine <=> Anthranilate + Pyruvate + L-Glutamate (R00986, EC 4.1.3.27). Catalysed by anthranilate synthase component I: trpE; anthranilate synthase component II: trpG.
(2) Anthranilate => N-(5-Phospho-D-ribosyl)anthranilate. N-(5-Phospho-D-ribosyl)anthranilate + Diphosphate <=> Anthranilate + 5-Phospho-alpha-D-ribose 1-diphosphate (R01073, EC 2.4.2.18). Catalysed by anthranilate phosphoribosyltransferase: trpD (WYH_00601).
(3) N-(5-Phospho-D-ribosyl)anthranilate <=> 1-(2-Carboxyphenylamino)-1-deoxy-D-ribulose 5-phosphate (R03509, EC 5.3.1.24). Catalysed by phosphoribosylanthranilate isomerase: trpF (WYH_00191).
(4) 1-(2-Carboxyphenylamino)-1-deoxy-D-ribulose 5-phosphate => Indoleglycerol phosphate. 1-(2-Carboxyphenylamino)-1-deoxy-D-ribulose 5-phosphate <=> Indoleglycerol phosphate + CO2 + H2O (R03508, EC 4.1.1.48). Catalysed by indole-3-glycerol phosphate synthase: trpC (WYH_00602).
(5) Indoleglycerol phosphate => L-Tryptophan. L-Serine + Indoleglycerol phosphate <=> L-Tryptophan + D-Glyceraldehyde 3-phosphate + H2O (R02722, EC 4.2.1.20). Catalysed by tryptophan synthase alpha chain: trpA (WYH_00189); tryptophan synthase beta chain: trpB (WYH_00190).

Threonine biosynthesis, aspartate => homoserine => threonine (module M00018, complete in this genome)
(1) L-Aspartate => 4-Phospho-L-aspartate. Reaction R00480 (ask), as in step 1 of module M00016.
(2) 4-Phospho-L-aspartate => L-Aspartate 4-semialdehyde. Reaction R02291 (asd2), as in step 2 of module M00016.
(3) L-Aspartate 4-semialdehyde => L-Homoserine. L-Homoserine + NAD+ <=> L-Aspartate 4-semialdehyde + NADH + H+ (R01773, EC 1.1.1.3). Catalysed by homoserine dehydrogenase: hom (WYH_02415). Alternatively: L-Homoserine + NADP+ <=> L-Aspartate 4-semialdehyde + NADPH + H+ (R01775, EC 1.1.1.3). Catalysed by homoserine dehydrogenase: hom.
(4) L-Homoserine => O-Phospho-L-homoserine. ATP + L-Homoserine <=> ADP + O-Phospho-L-homoserine (R01771, EC 2.7.1.39). Catalysed by homoserine kinase type II: thrB (WYH_01394).
(5) O-Phospho-L-homoserine => L-Threonine. O-Phospho-L-homoserine + H2O <=> L-Threonine + Orthophosphate (R01466, EC 4.2.3.1). Catalysed by threonine synthase: thrC (WYH_01275).

Ornithine biosynthesis, glutamate => ornithine (module M00028, complete in this genome)
(1) L-Glutamate => N-Acetyl-L-glutamate. Acetyl-CoA + L-Glutamate <=> CoA + N-Acetyl-L-glutamate (R00259, EC 2.3.1.1). Catalysed by glutamate N-acetyltransferase / amino-acid N-acetyltransferase: argJ (WYH_00701).
(2) N-Acetyl-L-glutamate => N-Acetyl-L-glutamate 5-phosphate. ATP + N-Acetyl-L-glutamate <=> ADP + N-Acetyl-L-glutamate 5-phosphate (R02649, EC 2.7.2.8). Catalysed by acetylglutamate kinase: argB (WYH_02019).
(3) N-Acetyl-L-glutamate 5-phosphate => N-Acetyl-L-glutamate 5-semialdehyde. N-Acetyl-L-glutamate 5-semialdehyde + Orthophosphate + NADP+ <=> N-Acetyl-L-glutamate 5-phosphate + NADPH + H+ (R03443, EC 1.2.1.38). Catalysed by N-acetyl-gamma-glutamyl-phosphate reductase: argC (WYH_01371).
(4) N-Acetyl-L-glutamate 5-semialdehyde => N-Acetylornithine. N-Acetylornithine + 2-Oxoglutarate <=> N-Acetyl-L-glutamate 5-semialdehyde + L-Glutamate (R02283, EC 2.6.1.11). Catalysed by acetylornithine/N-succinyldiaminopimelate aminotransferase: argD.
(5) N-Acetylornithine => L-Ornithine. N-Acetylornithine + L-Glutamate <=> L-Ornithine + N-Acetyl-L-glutamate (R02282, EC 2.3.1.35). Catalysed by glutamate N-acetyltransferase / amino-acid N-acetyltransferase: argJ.

Pentose phosphate pathway, non-oxidative phase, fructose-6P => ribose-5P (module M00007, complete in this genome)
(1) D-Fructose 6-phosphate + D-Glyceraldehyde 3-phosphate <=> D-Erythrose 4-phosphate + D-Xylulose 5-phosphate (R01067, EC 2.2.1.1). Catalysed by transketolase: tktA (WYH_00356).
(2) D-Erythrose 4-phosphate + D-Fructose 6-phosphate <=> Sedoheptulose 7-phosphate + D-Glyceraldehyde 3-phosphate. Sedoheptulose 7-phosphate + D-Glyceraldehyde 3-phosphate <=> D-Erythrose 4-phosphate + D-Fructose 6-phosphate (R08575, EC 2.2.1.2). Catalysed by transaldolase: tal (WYH_00944).
(3) Sedoheptulose 7-phosphate + D-Glyceraldehyde 3-phosphate <=> D-Ribose 5-phosphate + D-Xylulose 5-phosphate (R01641, EC 2.2.1.1). Catalysed by transketolase: tktA.
(4) D-Xylulose 5-phosphate <=> D-Ribulose 5-phosphate. D-Ribulose 5-phosphate <=> D-Xylulose 5-phosphate (R01529, EC 5.1.3.1). Catalysed by ribulose-phosphate 3-epimerase: rpe (WYH_02179).
(5) D-Ribulose 5-phosphate <=> D-Ribose 5-phosphate. D-Ribose 5-phosphate <=> D-Ribulose 5-phosphate (R01056, EC 5.3.1.6). Catalysed by ribose 5-phosphate isomerase B: rpiB (WYH_00416).

Serine biosynthesis, glycerate-3P => serine (module M00020, complete in this genome)
(1) 3-Phospho-D-glycerate <=> 3-Phosphonooxypyruvate. 3-Phospho-D-glycerate + NAD+ <=> 3-Phosphonooxypyruvate + NADH + H+ (R01513, EC 1.1.1.95). Catalysed by D-3-phosphoglycerate dehydrogenase / 2-oxoglutarate reductase: serA (WYH_03252).
(2) 3-Phosphonooxypyruvate <=> O-Phospho-L-serine. O-Phospho-L-serine + 2-Oxoglutarate <=> 3-Phosphonooxypyruvate + L-Glutamate (R04173, EC 2.6.1.52). Catalysed by phosphoserine aminotransferase: serC (WYH_03251).
(3) O-Phospho-L-serine => L-Serine. O-Phospho-L-serine + H2O <=> L-Serine + Orthophosphate (R00582, EC 3.1.3.3). Catalysed by phosphoserine phosphatase: serB (WYH_00398).

Phenylalanine biosynthesis, chorismate => phenylpyruvate => phenylalanine (module M00024, complete in this genome)
(1) Chorismate <=> Prephenate (R01715, EC 5.4.99.5). Catalysed by chorismate mutase: tyrA (WYH_00869).
(2) Prephenate => Phenylpyruvate. Prephenate <=> Phenylpyruvate + H2O + CO2 (R01373, EC 4.2.1.51). Catalysed by prephenate dehydratase: pheA (WYH_01609).
(3) Phenylpyruvate => L-Phenylalanine. L-Phenylalanine + 2-Oxoglutarate <=> Phenylpyruvate + L-Glutamate (R00694, EC 2.6.1.1, 2.6.1.57, 2.6.1.9). Catalysed by aspartate aminotransferase: WYH_02082; histidinol-phosphate aminotransferase: hisC, hisC2; aromatic-amino-acid transaminase: aspC (WYH_02938).

Tyrosine biosynthesis, chorismate => arogenate => tyrosine (module M00040, complete in this genome)
(1) Chorismate => Prephenate. Reaction R01715 (tyrA), as in step 1 of module M00024.
(2) Prephenate => L-Arogenate. Oxaloacetate + L-Arogenate <=> L-Aspartate + Prephenate (R01731, EC 2.6.1.57). Catalysed by aromatic-amino-acid transaminase: aspC.
(3) L-Arogenate => L-Tyrosine. L-Arogenate + NAD+ <=> L-Tyrosine + CO2 + NADH + H+ (R00732, EC 1.3.1.43). Catalysed by cyclohexadieny/prephenate dehydrogenase: WYH_02768.

Citrate cycle, first carbon oxidation, oxaloacetate => 2-oxoglutarate (module M00010, complete in this genome)
(1) Oxaloacetate + Acetyl-CoA => Citrate. Citrate + CoA <=> Acetyl-CoA + H2O + Oxaloacetate (R00351, EC 2.3.3.1). Catalysed by citrate synthase: gltA (WYH_00610).
(2) Citrate => Isocitrate. Citrate <=> cis-Aconitate + H2O (R01325, EC 4.2.1.3). Catalysed by aconitate hydratase: acnA (WYH_01627). Then: Isocitrate <=> cis-Aconitate + H2O (R01900, EC 4.2.1.3). Catalysed by aconitate hydratase: acnA. Alternatively: Citrate <=> Isocitrate (R01324, EC 4.2.1.3). Catalysed by aconitate hydratase: acnA.
(3) Isocitrate => 2-Oxoglutarate. Isocitrate + NADP+ <=> Oxalosuccinate + NADPH + H+ (R01899, EC 1.1.1.42). Catalysed by isocitrate dehydrogenase: icd (WYH_00166). Then: Oxalosuccinate <=> 2-Oxoglutarate + CO2 (R00268, EC 1.1.1.42). Catalysed by isocitrate dehydrogenase: icd. Alternatively: Isocitrate + NADP+ <=> 2-Oxoglutarate + CO2 + NADPH + H+ (R00267, EC 1.1.1.42). Catalysed by isocitrate dehydrogenase: icd.

Proline biosynthesis, glutamate => proline (module M00015, complete in this genome)
(1) L-Glutamate => L-Glutamyl 5-phosphate. ATP + L-Glutamate <=> ADP + L-Glutamyl 5-phosphate (R00239, EC 2.7.2.11). Catalysed by glutamate 5-kinase: proB (WYH_01330).
(2) L-Glutamyl 5-phosphate => L-Glutamate 5-semialdehyde. L-Glutamate 5-semialdehyde + Orthophosphate + NADP+ <=> L-Glutamyl 5-phosphate + NADPH + H+ (R03313, EC 1.2.1.41). Catalysed by glutamate-5-semialdehyde dehydrogenase: proA_2 (WYH_02338).
(3) L-Glutamate 5-semialdehyde => (S)-1-Pyrroline-5-carboxylate. L-Glutamate 5-semialdehyde <=> (S)-1-Pyrroline-5-carboxylate + H2O (R03314). Non-enzymatic.
(4) (S)-1-Pyrroline-5-carboxylate => L-Proline. L-Proline + NADP+ <=> (S)-1-Pyrroline-5-carboxylate + NADPH + H+ (R01251, EC 1.5.1.2). Catalysed by pyrroline-5-carboxylate reductase: proC (WYH_01335).

Arginine biosynthesis, ornithine => arginine (module M00844, complete in this genome)
(1) Carbamoyl phosphate + L-Ornithine => L-Citrulline. Carbamoyl phosphate + L-Ornithine <=> Orthophosphate + L-Citrulline (R01398, EC 2.1.3.3). Catalysed by ornithine carbamoyltransferase: argF (WYH_02439), arcB (WYH_02554).
(2) L-Citrulline + L-Aspartate => N-(L-Arginino)succinate. ATP + L-Citrulline + L-Aspartate <=> AMP + Diphosphate + N-(L-Arginino)succinate (R01954, EC 6.3.4.5). Catalysed by argininosuccinate synthase: argG (WYH_00131).
(3) N-(L-Arginino)succinate => L-Arginine + Fumarate. N-(L-Arginino)succinate <=> Fumarate + L-Arginine (R01086, EC 4.3.2.1). Catalysed by argininosuccinate lyase: argH1 (WYH_01294).

Cysteine biosynthesis, serine => cysteine (module M00021, complete in this genome)
(1) L-Serine => O-Acetyl-L-serine. L-Serine + Acetyl-CoA <=> O-Acetyl-L-serine + CoA (R00586, EC 2.3.1.30). Catalysed by serine O-acetyltransferase: cysE (WYH_01113).
(2) O-Acetyl-L-serine + Hydrogen sulfide => L-Cysteine. O-Acetyl-L-serine + Hydrogen sulfide <=> L-Cysteine + Acetate (R00897, EC 2.5.1.47). Catalysed by cysteine synthase: cysK_1 (WYH_00497), cysK_2 (WYH_01356).

Methionine biosynthesis, aspartate => homoserine => methionine (module M00017, partly present)
(1) L-Aspartate => 4-Phospho-L-aspartate. Reaction R00480 (ask), as in step 1 of module M00016.
(2) 4-Phospho-L-aspartate => L-Aspartate 4-semialdehyde. Reaction R02291 (asd2), as in step 2 of module M00016.
(3) L-Aspartate 4-semialdehyde => L-Homoserine. Reaction R01773 (hom), as in step 3 of module M00018. Alternatively: Reaction R01775 (hom), as in step 3 of module M00018.
(4) L-Homoserine => O-Succinyl-L-homoserine. Succinyl-CoA + L-Homoserine <=> CoA + O-Succinyl-L-homoserine (R01777, EC 2.3.1.46). Catalysed by homoserine O-acetyltransferase/O-succinyltransferase: metX (WYH_02770).
(5) O-Succinyl-L-homoserine => L-Cystathionine. Reaction R03260. No gene is listed for this step.
(6) From the product of step 3: L-Homoserine => O-Phospho-L-homoserine. Reaction R01771 (thrB), as in step 4 of module M00018.
(7) O-Phospho-L-homoserine => L-Cystathionine. Reaction R13363. No gene is listed for this step.
(8) L-Cystathionine => L-Homocysteine. L-Cystathionine + H2O <=> L-Homocysteine + Ammonia + Pyruvate (R01286, EC 4.4.1.13). Catalysed by cysteine-S-conjugate beta-lyase: metC (WYH_01322).
(9) L-Homocysteine => L-Methionine. 5-Methyltetrahydropteroyltri-L-glutamate + L-Homocysteine <=> Tetrahydropteroyltri-L-glutamate + L-Methionine (R04405, EC 2.1.1.14). Catalysed by 5-methyltetrahydropteroyltriglutamate--homocysteine methyltransferase: WYH_02867, xecA1 (WYH_03328).

Tyrosine biosynthesis, chorismate => HPP => tyrosine (module M00025, partly present)
(1) Chorismate => Prephenate. Reaction R01715 (tyrA), as in step 1 of module M00024.
(2) Prephenate => 3-(4-Hydroxyphenyl)pyruvate. Prephenate + NAD+ <=> 3-(4-Hydroxyphenyl)pyruvate + CO2 + NADH + H+ (R01728, EC 1.3.1.12). Catalysed by cyclohexadieny/prephenate dehydrogenase: WYH_02768.
(3) 3-(4-Hydroxyphenyl)pyruvate => L-Tyrosine. L-Tyrosine + 2-Oxoglutarate <=> 3-(4-Hydroxyphenyl)pyruvate + L-Glutamate (R00734, EC 2.6.1.1, 2.6.1.57, 2.6.1.9). Catalysed by aspartate aminotransferase: WYH_02082; histidinol-phosphate aminotransferase: hisC, hisC2; aromatic-amino-acid transaminase: aspC.

Isoleucine biosynthesis, pyruvate => 2-oxobutanoate (module M00535, partly present)
(1) Pyruvate => (R)-2-Methylmalate. Reaction R07399. No gene is listed for this step.
(2) (R)-2-Methylmalate => 2-Methylmaleate. (R)-2-Methylmalate <=> 2-Methylmaleate + H2O (R03896, EC 4.2.1.35). Catalysed by 3-isopropylmalate/(R)-2-methylmalate dehydratase large subunit: leuC_1 (WYH_00010); 3-isopropylmalate/(R)-2-methylmalate dehydratase small subunit: leuD_1 (WYH_00007).
(3) 2-Methylmaleate => D-erythro-3-Methylmalate. 2-Methylmaleate + H2O <=> D-erythro-3-Methylmalate (R03898, EC 4.2.1.35). Catalysed by 3-isopropylmalate/(R)-2-methylmalate dehydratase large subunit: leuC_1; 3-isopropylmalate/(R)-2-methylmalate dehydratase small subunit: leuD_1.
(4) D-erythro-3-Methylmalate => 2-Oxobutanoate. 2-Oxobutanoate + CO2 + NADH + H+ <=> D-erythro-3-Methylmalate + NAD+ (R00994, EC 1.1.1.85). Catalysed by 3-isopropylmalate dehydrogenase: leuB (WYH_01167).

Further reactions
* L-Threonine => 2-Oxobutanoate. L-Threonine <=> 2-Oxobutanoate + Ammonia (R00996, EC 4.3.1.19). Catalysed by threonine dehydratase: psdht (WYH_00755), tdcB (WYH_01379).
* L-Methionine => S-Adenosyl-L-methionine. Orthophosphate + Diphosphate + S-Adenosyl-L-methionine <=> ATP + L-Methionine + H2O (R00177, EC 2.5.1.6). Catalysed by S-adenosylmethionine synthetase: metK (WYH_02612).
* D-Fructose 6-phosphate <=> D-Fructose 1,6-bisphosphate. ATP + D-Fructose 6-phosphate <=> ADP + D-Fructose 1,6-bisphosphate (R00756, EC 2.7.1.11). Catalysed by 6-phosphofructokinase 2: pfkB_1 (WYH_02108), pfkB_2 (WYH_02526).
* D-Fructose 1,6-bisphosphate <=> D-Glyceraldehyde 3-phosphate. D-Fructose 1,6-bisphosphate <=> Glycerone phosphate + D-Glyceraldehyde 3-phosphate (R01068, EC 4.1.2.13). Catalysed by fructose-bisphosphate aldolase, class I: fda_1 (WYH_00360), fda_2 (WYH_02549).
* L-Arogenate => L-Phenylalanine. L-Arogenate <=> L-Phenylalanine + H2O + CO2 (R00691, EC 4.2.1.51). Catalysed by prephenate dehydratase: pheA.
* D-Ribose 5-phosphate => 5-Phospho-alpha-D-ribose 1-diphosphate. ATP + D-Ribose 5-phosphate <=> AMP + 5-Phospho-alpha-D-ribose 1-diphosphate (R01049, EC 2.7.6.1). Catalysed by ribose-phosphate pyrophosphokinase: prs_1 (WYH_02417), prs_2 (WYH_02518).
* 3-Methyl-2-oxobutanoic acid => alpha-Isopropylmalate. alpha-Isopropylmalate + CoA <=> Acetyl-CoA + 3-Methyl-2-oxobutanoic acid + H2O (R01213, EC 2.3.3.13). Catalysed by 2-isopropylmalate synthase: leuA (WYH_00392).
* alpha-Isopropylmalate => (2R,3S)-3-Isopropylmalate. (2R,3S)-3-Isopropylmalate <=> alpha-Isopropylmalate (R10170, EC 4.2.1.33). Catalysed by 3-isopropylmalate/(R)-2-methylmalate dehydratase large subunit: leuC_1; 3-isopropylmalate/(R)-2-methylmalate dehydratase small subunit: leuD_1.
* (2R,3S)-3-Isopropylmalate => 4-Methyl-2-oxopentanoate. (2R,3S)-3-Isopropylmalate + NAD+ <=> 4-Methyl-2-oxopentanoate + CO2 + NADH + H+ (R10052, EC 1.1.1.85). Catalysed by 3-isopropylmalate dehydrogenase: leuB.
* L-Aspartate <=> Oxaloacetate. L-Aspartate + 2-Oxoglutarate <=> Oxaloacetate + L-Glutamate (R00355, EC 2.6.1.1). Catalysed by aspartate aminotransferase: WYH_02082.
* L-Aspartate => L-Asparagine. ATP + L-Aspartate + L-Glutamine + H2O <=> AMP + Diphosphate + L-Asparagine + L-Glutamate (R00578, EC 6.3.5.4). Catalysed by asparagine synthase (glutamine-hydrolysing): asnB (WYH_00653), asnO (WYH_01748).
* L-Glutamate => L-Glutamine. ATP + L-Glutamate + Ammonia <=> ADP + Orthophosphate + L-Glutamine (R00253, EC 6.3.1.2). Catalysed by glutamine synthetase: glnA (WYH_01373).
* L-Glutamine => L-Glutamate. 2 L-Glutamate + NADP+ <=> L-Glutamine + 2-Oxoglutarate + NADPH + H+ (R00114, EC 1.4.1.13). Catalysed by glutamate synthase (NADPH) large chain: gltB_1 (WYH_02106); glutamate synthase (NADPH) small chain: gltB_2 (WYH_02107).
* L-Threonine <=> Glycine. L-Threonine <=> Glycine + Acetaldehyde (R00751, EC 4.1.2.48). Catalysed by threonine aldolase: ltaE (WYH_02386).
* Glycine <=> L-Serine. 5,10-Methylenetetrahydrofolate + Glycine + H2O <=> Tetrahydrofolate + L-Serine (R00945, EC 2.1.2.1). Catalysed by glycine hydroxymethyltransferase: glyA1 (WYH_00415).
* L-Serine => Pyruvate. L-Serine <=> Pyruvate + Ammonia (R00220, EC 4.3.1.19). Catalysed by threonine dehydratase: psdht, tdcB.
* (S)-1-Pyrroline-5-carboxylate => L-Proline. L-Proline + NAD+ <=> (S)-1-Pyrroline-5-carboxylate + NADH + H+ (R01248, EC 1.5.1.2). Catalysed by pyrroline-5-carboxylate reductase: proC.
* O-Phospho-L-serine => L-Cysteine. O-Phospho-L-serine + Hydrogen sulfide <=> L-Cysteine + Orthophosphate (R07274, EC 2.5.1.47). Catalysed by cysteine synthase: cysK_1, cysK_2.
* L-Phenylalanine => L-Tyrosine. Tetrahydrobiopterin + L-Phenylalanine + Oxygen <=> Dihydrobiopterin + L-Tyrosine + H2O (R01795, EC 1.14.16.1). Catalysed by phenylalanine-4-hydroxylase: phhA (WYH_02096).
* L-Histidinol => L-Histidine. L-Histidinol + 2 NAD+ + H2O <=> L-Histidine + 2 NADH + 2 H+ (R01158, EC 1.1.1.23). Catalysed by histidinol dehydrogenase: hisD.
* L-Leucine <=> 4-Methyl-2-oxopentanoate. L-Leucine + 2-Oxoglutarate <=> 4-Methyl-2-oxopentanoate + L-Glutamate (R01090, EC 2.6.1.42). Catalysed by branched-chain amino acid aminotransferase: ilvE.

Modules complete in this genome
* Valine/isoleucine biosynthesis, pyruvate => valine / 2-oxobutanoate => isoleucine (M00019)
* Serine biosynthesis, glycerate-3P => serine (M00020)
* Cysteine biosynthesis, serine => cysteine (M00021)
* Shikimate pathway, phosphoenolpyruvate + erythrose-4P => chorismate (M00022)
* Tryptophan biosynthesis, chorismate => tryptophan (M00023)
* Phenylalanine biosynthesis, chorismate => phenylpyruvate => phenylalanine (M00024)
* Histidine biosynthesis, PRPP => histidine (M00026)
* Ornithine biosynthesis, glutamate => ornithine (M00028)
* Tyrosine biosynthesis, chorismate => arogenate => tyrosine (M00040)
* Citrate cycle, first carbon oxidation, oxaloacetate => 2-oxoglutarate (M00010)
* Glycolysis, core module involving three-carbon compounds (M00002)
* PRPP biosynthesis, ribose-5P => PRPP (M00005)
* Pentose phosphate pathway, non-oxidative phase, fructose-6P => ribose-5P (M00007)
* Proline biosynthesis, glutamate => proline (M00015)
* Lysine biosynthesis, succinyl-DAP pathway, aspartate => lysine (M00016)
* Threonine biosynthesis, aspartate => homoserine => threonine (M00018)
* Isoleucine biosynthesis, threonine => 2-oxobutanoate => isoleucine (M00570)
* Leucine biosynthesis, 2-oxoisovalerate => 2-oxoisocaproate (M00432)
* Arginine biosynthesis, ornithine => arginine (M00844)
